iSS884 (opencobra/m_model_collection): Reactions with no subsystem (part 1 of 7)
Organism: an organism or community that the file does not name
1087 reactions and 809 genes.

- ROOH_HO2R + Tryparedoxin -> ROH_HOR + Tryparedoxin disulfide + H2O_H2O in the cytosol. tryparedoxin:hydroperoxide oxidoreductase, encoded by PICST_73480 or PICST_77026 or PICST_70431.
- 1-Acyl-sn-glycero-3-phosphocholine_C9H20NO7PR + H2O_H2O -> 0.3415 (9Z)-Octadecenoic acid_C18H34O2 + 0.0305 Octadecanoic acid_C18H36O2 + 0.293 (9Z,12Z)-Octadecadienoic acid_C18H32O2 + 0.167 Hexadecanoic acid_C16H32O2 + 0.1265 (9Z,12Z,15Z)-Octadecatrienoic acid_C18H30O2 + sn-glycero-3-Phosphocholine_C8H21NO6P in the cytosol. 1-Acyl-sn-glycero-3-phosphocholine acylhydrolase, no gene assigned.
- Oxygen_O2 + 2 NADPH_C21H30N7O17P3 + (9Z,12Z,15Z)-Octadecatrienoic acid_C18H30O2 -> (6Z,9Z,12Z,15Z)-Octadecatetraenoic acid_C18H28O2 + 2 H2O_H2O + NADP+_C21H29N7O17P3 in the cytosol. Oxidoreductases, encoded by PICST_72518 or PICST_81126.
- Ethanol_C2H6O + NADP+_C21H29N7O17P3 <-> NADPH_C21H30N7O17P3 + H+_H + Acetaldehyde_C2H4O in the cytosol. Ethanol:NAD+ oxidoreductase, encoded by PICST_31312 or PICST_45137 or PICST_29079 or PICST_31312 or PICST_34588 or PICST_45137 or PICST_88760.
- NAD+_C21H28N7O14P2 + Ethanol_C2H6O <-> H+_H + NADH_C21H29N7O14P2 + Acetaldehyde_C2H4O in the cytosol. Ethanol:NAD+ oxidoreductase, encoded by PICST_31312 or PICST_45137.
- NAD+_C21H28N7O14P2 + Acetaldehyde_C2H4O + H2O_H2O -> Acetate_C2H4O2 + H+_H + NADH_C21H29N7O14P2 in the cytosol. Acetaldehyde:NAD+ oxidoreductase, encoded by PICST_29563.
- Acetate_C2H4O2 + ATP_C10H16N5O13P3 + CoA_C21H36N7O16P3S -> AMP_C10H14N5O7P + Acetyl-CoA_C23H38N7O17P3S + Diphosphate_P2H4O7 in the cytosol. Acetate:CoA ligase (AMP-forming), encoded by PICST_79135 and PICST_89873.
- 5-Phospho-alpha-D-ribose 1-diphosphate_C5H13O14P3 + Adenine_C5H5N5 <-> AMP_C10H14N5O7P + Diphosphate_P2H4O7 in the cytosol. AMP:diphosphate phospho-D-ribosyltransferase, encoded by PICST_29461.
- Adenosine_C10H13N5O4 + ATP_C10H16N5O13P3 <-> AMP_C10H14N5O7P + ADP_C10H15N5O10P2 in the cytosol. ATP:adenosine 5'-phosphotransferase, encoded by PICST_57331.
- ATP_C10H16N5O13P3 + D-Ribose 5-phosphate_C5H11O8P <-> 5-Phospho-alpha-D-ribose 1-diphosphate_C5H13O14P3 + AMP_C10H14N5O7P in the cytosol. ATP:D-ribose-5-phosphate diphosphotransferase, encoded by PICST_34307 or PICST_65580 or PICST_66107 or PICST_78248.
- AMP_C10H14N5O7P + H2O_H2O -> IMP_C10H13N4O8P + NH3_NH3 in the cytosol. AMP aminohydrolase, encoded by PICST_40926.
- NADPH_C21H30N7O17P3 + H+_H + NH3_NH3 + 2-Oxoglutarate_C5H6O5 -> L-Glutamate_C5H9NO4 + H2O_H2O + NADP+_C21H29N7O17P3 in the cytosol. L-Glutamate:NADP+ oxidoreductase (deaminating), encoded by PICST_82969.
- (3R)-3-Hydroxybutanoyl-[acyl-carrier protein]_C4H7O2SR + NADP+_C21H29N7O17P3 <-> NADPH_C21H30N7O17P3 + H+_H + Acetoacetyl-[acp]_C4H5O2SR in the cytosol. (3R)-3-Hydroxybutanoyl-[acyl-carrier protein]:NADP+ oxidoreductase, encoded by (PICST_80966 and PICST_85125) or PICST_32277.
- NADPH_C21H30N7O17P3 + Uridine_C9H12N2O6 + H+_H -> 3,4-dihydrouridine + NADP+_C21H29N7O17P3 in the cytosol. Oxidoreductases, no gene assigned.
- (3R)-3-Hydroxyoctanoyl-[acyl-carrier protein]_C8H15O2SR + NADP+_C21H29N7O17P3 <-> NADPH_C21H30N7O17P3 + 3-Oxooctanoyl-[acp]_C8H13O2SR + H+_H in the cytosol. (3R)-3-Hydroxyoctanoyl-[acyl-carrier-protein]:NADP+ oxidoreductase, encoded by (PICST_80966 and PICST_85125) or PICST_32277.
- NADPH_C21H30N7O17P3 + H+_H + 3-Eicosanoyl-CoA -> 3-Hydroxyeicosanoyl-CoA + NADP+_C21H29N7O17P3 in the cytosol. 3-Eicosanoyl-CoA reductase, no gene assigned.
- (3R)-3-Hydroxydecanoyl-[acyl-carrier protein]_C10H19O2SR + NADP+_C21H29N7O17P3 <-> NADPH_C21H30N7O17P3 + 3-Oxodecanoyl-[acp]_C10H17O2SR in the cytosol. (3R)-3-Hydroxydecanoyl-[acyl-carrier-protein]:NADP+ oxidoreductase, encoded by (PICST_80966 and PICST_85125) or PICST_32277.
- NADPH_C21H30N7O17P3 + 3-Docosanoyl-CoA + H+_H -> 3-Hydroxydocosanoyl-CoA + NADP+_C21H29N7O17P3 in the cytosol. 3-Docosanoyl-CoA reductase, no gene assigned.
- (R)-3-Hydroxydodecanoyl-[acp]_C12H23O2SR + NADP+_C21H29N7O17P3 <-> NADPH_C21H30N7O17P3 + 3-Oxododecanoyl-[acp]_C12H21O2SR + H+_H in the cytosol. (3R)-3-Hydroxydodecanoyl-[acyl-carrier-protein]:NADP+ oxidoreductase, encoded by (PICST_80966 and PICST_85125) or PICST_32277.
- NADPH_C21H30N7O17P3 + H+_H + 3-Tetracosanoyl-CoA -> 3-Hydroxytetracosanoyl-CoA + NADP+_C21H29N7O17P3 in the cytosol. 3-Docosanoyl-CoA reductase, no gene assigned.
- (3R)-3-Hydroxytetradecanoyl-[acyl-carrier protein]_C14H27O2SR + NADP+_C21H29N7O17P3 <-> NADPH_C21H30N7O17P3 + H+_H + 3-Oxotetradecanoyl-[acp]_C14H25O2SR in the cytosol. (3R)-3-Hydroxytetradecanoyl-[acyl-carrier-protein]:NADP+, encoded by (PICST_80966 and PICST_85125) or PICST_32277.
- NADPH_C21H30N7O17P3 + 3-Hexacosanoyl-CoA + H+_H -> 3-Hydroxyhexacosanoyl-CoA + NADP+_C21H29N7O17P3 in the cytosol. 3-Docosanoyl-CoA reductase, no gene assigned.
- (3R)-3-Hydroxypalmitoyl-[acyl-carrier protein]_C16H31O2SR + NADP+_C21H29N7O17P3 <-> NADPH_C21H30N7O17P3 + 3-Oxohexadecanoyl-[acp]_C16H29O2SR + H+_H in the cytosol. (3R)-3-Hydroxypalmitoyl-[acyl-carrier-protein]:NADP+ oxidoreductase, encoded by (PICST_80966 and PICST_85125) or PICST_32277.
- NADPH_C21H30N7O17P3 + H+_H + 3-Oxostearoyl-[acp]_C18H33O2SR <-> 3-Hydroxyoctadecanoyl-[acp]_C18H35O2SR + NADP+_C21H29N7O17P3 in the cytosol. 3-oxoacyl-[acyl-carrier-protein] reductase, encoded by (PICST_80966 and PICST_85125) or PICST_32277.
- (R)-3-Hydroxyhexanoyl-[acp]_C6H11O2SR + NADP+_C21H29N7O17P3 <-> NADPH_C21H30N7O17P3 + 3-Oxohexanoyl-[acp]_C6H9O2SR + H+_H in the cytosol. (3R)-3-Hydroxyhexanoyl-[acyl-carrier-protein]:NADP+ oxidoreductase, encoded by (PICST_80966 and PICST_85125) or PICST_32277.
- NADPH_C21H30N7O17P3 + H+_H + Acylglycerone phosphate_C4H6O7PR -> NADP+_C21H29N7O17P3 + 1-Acyl-sn-glycerol 3-phosphate_C4H8O7PR in the cytosol. 1-acylglycerone phosphate reductase, encoded by PICST_54648 or PICST_85576.
- 4alpha-Methylzymosterol-4-carboxylate_C29H46O3 + NADP+_C21H29N7O17P3 -> 3-Keto-4-methylzymosterol_C28H44O + CO2_CO2 + H+_H + NADPH_C21H30N7O17P3 in the cytosol. sterol-4alpha-carboxylate 3-dehydrogenase (decarboxylating), encoded by PICST_71224.
- (S)-Malate_C4H6O5 + NAD+_C21H28N7O14P2 <-> Pyruvate_C3H4O3 + CO2_CO2 + H+_H + NADH_C21H29N7O14P2 in the cytosol. (S)-malate:NAD+ oxidoreductase (decarboxylating), no gene assigned.
- Oxaloglutarate_C7H8O7 <-> CO2_CO2 + 2-Oxoadipate_C6H8O5 in the cytosol. (1R,2S)-1-hydroxybutane-1,2,4-tricarboxylate:NAD+ oxidoreductase, encoded by PICST_50442.
- L-Proline_C5H9NO2 + Oxygen_O2 + 2-Oxoglutarate_C5H6O5 <-> CO2_CO2 + Succinate_C4H6O4 + trans-4-Hydroxy-L-proline_C5H9NO3 in the cytosol. L-Proline,2-oxoglutarate:oxygen oxidoreductase (4-hydroxylating), no gene assigned.
- (-)-Ureidoglycolate_C3H6N2O4 + H2O_H2O <-> Glyoxylate_C2H2O3 + 2 NH3_NH3 + CO2_CO2 in the cytosol. (S)-ureidoglycolate amidohydrolase (decarboxylating), encoded by PICST_43701.
- Pyruvate_C3H4O3 <-> CO2_CO2 + Acetaldehyde_C2H4O in the cytosol. 2-oxo-acid carboxy-lyase (aldehyde-forming), encoded by PICST_62095 or PICST_64926 or PICST_86443.
- 1-(5-Phospho-D-ribosyl)-5-amino-4-imidazolecarboxylate_C9H14N3O9P <-> CO2_CO2 + Aminoimidazole ribotide_C8H14N3O7P in the cytosol. 1-(5-Phospho-D-ribosyl)-5-amino-4-imidazolecarboxylate carboxy-lyase, encoded by PICST_81265.
- (S)-3-Methyl-2-oxopentanoic acid_C6H10O3 <-> CO2_CO2 + 2-Methylbutanal_C5H10O in the cytosol. (3S)-3-Methyl-2-oxopentanoate carboxy-lyase, no gene assigned.
- Urea_CH4N2O + ATP_C10H16N5O13P3 + CO2_CO2 -> ADP_C10H15N5O10P2 + Orthophosphate_H3PO4 + Urea-1-carboxylate_C2H4N2O3 in the cytosol. Urea:carbon-dioxide ligase (ADP-forming), encoded by PICST_28452.
- Urea-1-carboxylate_C2H4N2O3 + H2O_H2O -> 2 CO2_CO2 + 2 NH3_NH3 in the cytosol. urea-1-carboxylate amidohydrolase, encoded by PICST_28452.
- L-Glutamine_C5H10N2O3 + 2 ATP_C10H16N5O13P3 + H2O_H2O + CO2_CO2 -> 2 ADP_C10H15N5O10P2 + Orthophosphate_H3PO4 + L-Glutamate_C5H9NO4 + Carbamoyl phosphate_CH4NO5P in the cytosol. Carbon-dioxide:ammonia ligase, encoded by PICST_50410 or PICST_90563.
- NAD+_C21H28N7O14P2 + H2O_H2O + L-Glutamate_C5H9NO4 -> H+_H + NH3_NH3 + NADH_C21H29N7O14P2 + 2-Oxoglutarate_C5H6O5 in the cytosol. L-Glutamate:NAD+ oxidoreductase (deaminating), encoded by PICST_78004.
- Oxygen_O2 + L-Ectoine_C6H10N2O2 + 2-Oxoglutarate_C5H6O5 -> CO2_CO2 + 5-Hydroxyectoine_C6H10N2O3 + Succinate_C4H6O4 in the cytosol. EctD, no gene assigned.
- L-Glutamine_C5H10N2O3 + 2 ATP_C10H16N5O13P3 + H2O_H2O + CO2_CO2 -> 2 ADP_C10H15N5O10P2 + Orthophosphate_H3PO4 + L-Glutamate_C5H9NO4 + Carbamoyl phosphate_CH4NO5P in the cytosol. hydrogen-carbonate:L-glutamine amido-ligase (ADP-forming,, encoded by PICST_28533 or PICST_50410 or PICST_90563.
- NADPH_C21H30N7O17P3 + H+_H + L-2-Aminoadipate 6-semialdehyde_C6H11NO3 + L-Glutamate_C5H9NO4 <-> N6-(L-1,3-Dicarboxypropyl)-L-lysine_C11H20N2O6 + H2O_H2O + NADP+_C21H29N7O17P3 in the cytosol. N6-(L-1,3-Dicarboxypropyl)-L-lysine:NADP+ oxidoreductase, encoded by PICST_70210.
- 5-Amino-6-(5'-phosphoribitylamino)uracil_C9H17N4O9P + NADP+_C21H29N7O17P3 -> NADPH_C21H30N7O17P3 + H+_H + 5-Amino-6-(5'-phosphoribosylamino)uracil_C9H15N4O9P in the cytosol. 5-amino-6-(5-phosphoribitylamino)uracil:NADP+ 1'-oxidoreductase, encoded by PICST_53707.
- NADPH_C21H30N7O17P3 + Palmitoylglycerone phosphate_C19H37O7P + H+_H -> 1-Palmitoylglycerol 3-phosphate_C19H39O7P + NADP+_C21H29N7O17P3 in the cytosol. 1-Palmitoylglycerol-3-phosphate:NADP+ oxidoreductase, encoded by PICST_54648 or PICST_85576.
- 6-Phospho-D-gluconate_C6H13O10P + NADP+_C21H29N7O17P3 -> NADPH_C21H30N7O17P3 + CO2_CO2 + H+_H + D-Ribulose 5-phosphate_C5H11O8P in the cytosol. 6-phospho-D-gluconate:NADP+ 2-oxidoreductase (decarboxylating), encoded by PICST_69500.
- Pyruvate_C3H4O3 + CO2_CO2 + ATP_C10H16N5O13P3 -> ADP_C10H15N5O10P2 + Orthophosphate_H3PO4 + Oxaloacetate_C4H4O5 in the cytosol. Pyruvate:carbon-dioxide ligase (ADP-forming), encoded by PICST_90975.
- ADP_C10H15N5O10P2 + Thioredoxin_C10H14N4O4S2R4 -> H2O_H2O + Thioredoxin disulfide_C10H12N4O4S2R4 + dADP_C10H15N5O9P2 in the cytosol. 2'-Deoxyadenosine 5'-diphosphate:oxidized-thioredoxin, encoded by PICST_29856 and PICST_70259 and PICST_75662.
- ATP_C10H16N5O13P3 + dAMP_C10H14N5O6P <-> ADP_C10H15N5O10P2 + dADP_C10H15N5O9P2 in the cytosol. ATP:dAMP phosphotransferase, encoded by PICST_63834 or PICST_65737 or PICST_90609.
- ATP_C10H16N5O13P3 + dADP_C10H15N5O9P2 <-> ADP_C10H15N5O10P2 + dATP_C10H16N5O12P3 in the cytosol. ATP:dADP phosphotransferase, encoded by PICST_67856.
- dATP_C10H16N5O12P3 <-> DNA + Diphosphate_P2H4O7 in the cytosol. Deoxyadenosine 5'-triphosphate:DNA deoxynucleotidyltransferase, encoded by PICST_30658 and PICST_34043 and PICST_34779 and PICST_40682 and PICST_52157 and PICST_55030 and PICST_63206 and PICST_66970 and PICST_74461 and PICST_86981 and PICST_90280.
- dGTP_C10H16N5O13P3 <-> DNA + Diphosphate_P2H4O7 in the cytosol. Deoxyguanosine 5'-triphosphate:DNA deoxynucleotidyltransferase, encoded by PICST_30658 and PICST_34043 and PICST_34779 and PICST_40682 and PICST_52157 and PICST_55030 and PICST_63206 and PICST_66970 and PICST_74461 and PICST_86981 and PICST_90280.
- dCTP_C9H16N3O13P3 <-> DNA + Diphosphate_P2H4O7 in the cytosol. Deoxycytidine triphosphate:DNA deoxynucleotidyltransferase, encoded by PICST_30658 and PICST_34043 and PICST_34779 and PICST_40682 and PICST_52157 and PICST_55030 and PICST_63206 and PICST_66970 and PICST_74461 and PICST_86981 and PICST_90280.
- dTTP_C10H17N2O14P3 <-> DNA + Diphosphate_P2H4O7 in the cytosol. deoxythymidine triphosphate:DNA deoxynucleotidyltransferase, encoded by PICST_30658 and PICST_34043 and PICST_34779 and PICST_40682 and PICST_52157 and PICST_55030 and PICST_63206 and PICST_66970 and PICST_74461 and PICST_86981 and PICST_90280.
- Orotidine 5'-phosphate_C10H13N2O11P + Diphosphate_P2H4O7 <-> 5-Phospho-alpha-D-ribose 1-diphosphate_C5H13O14P3 + Orotate_C5H4N2O4 in the cytosol. Orotidine-5'-phosphate:diphosphate, encoded by PICST_90848.
- 5-Phospho-alpha-D-ribose 1-diphosphate_C5H13O14P3 + Nicotinate_C6H5NO2 -> Nicotinate D-ribonucleotide_C11H15NO9P + Diphosphate_P2H4O7 in the cytosol. Nicotinate D-ribonucleotide:diphosphate phosphoribosyltransferase, encoded by PICST_87669.
- Nicotinate D-ribonucleotide_C11H15NO9P + ATP_C10H16N5O13P3 -> Deamino-NAD+_C21H27N6O15P2 + Diphosphate_P2H4O7 in the cytosol. ATP:nicotinamide-nucleotide adenylyltransferase, encoded by PICST_86133.
- L-Glutamine_C5H10N2O3 + Deamino-NAD+_C21H27N6O15P2 + ATP_C10H16N5O13P3 + H2O_H2O -> AMP_C10H14N5O7P + L-Glutamate_C5H9NO4 + Diphosphate_P2H4O7 + NAD+_C21H28N7O14P2 in the cytosol. Deamido-NAD+:L-glutamine amido-ligase (AMP-forming), encoded by PICST_40885.
- N6-(1,2-Dicarboxyethyl)-AMP_C14H18N5O11P <-> AMP_C10H14N5O7P + Fumarate_C4H4O4 in the cytosol. N6-(1,2-dicarboxyethyl)AMP AMP-lyase (fumarate-forming), encoded by PICST_84718.
- 0.0007 Episterol_C28H46O + 0.0179 (9Z,12Z,15Z)-Octadecatrienoic acid_C18H30O2 + 1.798 1,3-beta-D-Glucan + 0.0102 alpha,alpha-Trehalose_C12H22O11 + 0.178 Glycogen_C24H42O21 + 0.141 L-Proline_C5H9NO2 + 0.05469 GMP_C10H14N5O8P + 39.92 H2O_H2O + 0.0483 L-Tryptophan_C11H12N2O2 + 0.0199 (9Z)-Octadecenoic acid_C18H34O2 + 0.0388 Ergosterol_C28H44O + 0.0063 dCMP_C9H14N3O7P + 0.0043 (9Z)-Hexadecenoic acid_C16H30O2 + 0.1359 L-Serine_C3H7NO3 + 0.1 L-Aspartate_C4H7NO4 + 39.92 ATP_C10H16N5O13P3 + 0.002 Zymosterol_C27H44O + 0.0218 (9Z,12Z)-Octadecadienoic acid_C18H32O2 + 0.447 L-Glutamate_C5H9NO4 + 0.496 L-Alanine_C3H7NO2 + 0.0119 Hexadecanoic acid_C16H32O2 + 0.128 L-Threonine_C4H9NO3 + 0.064 Phosphatidylethanolamine_C7H12NO8PR2 + 0.002 Cardiolipin_C13H18O17P2R4 + 0.009 dTMP_C10H15N2O8P + 0.138 L-Isoleucine_C6H13NO2 + 0.001 Phosphatidylserine_C8H12NO10PR2 + 0.143 L-Histidine_C6H9N3O2 + 0.009 dAMP_C10H14N5O6P + 0.0415 L-Cysteine_C3H7NO2S + 0.2 L-Lysine_C6H14N2O2 + 0.0258 L-Ornithine_C5H12N2O2 + 0.447 L-Glutamine_C5H10N2O3 + 0.0719 L-Asparagine_C4H8N2O3 + 0.078 AMP_C10H14N5O7P + 0.0781 UMP_C9H13N2O9P + 0.0315 L-Phenylalanine_C9H11NO2 + 0.0007 Fecosterol_C28H46O + 0.0029 Octadecanoic acid_C18H36O2 + 0.033 L-Tyrosine_C9H11NO3 + 0.0545 CMP_C9H14N3O8P + 0.0002 Lanosterol_C30H50O + 0.001 1,2-Diacyl-sn-glycerol 3-phosphate_C5H7O8PR2 + 0.166 L-Valine_C5H11NO2 + 0.003 1-Phosphatidyl-D-myo-inositol_C11H17O13PR2 + 0.1577 L-Methionine_C5H11NO2S + 0.0799 L-Leucine_C6H13NO2 + 0.186 Glycine_C2H5NO2 + 0.0063 dGMP_C10H14N5O7P + 0.116 Phosphatidylcholine_C10H18NO8PR2 + 0.1783 L-Arginine_C6H14N4O2 -> 39.92 ADP_C10H15N5O10P2 + 39.92 Orthophosphate_H3PO4 + Biomass in the cytosol. Biomass formation, no gene assigned.
- 5-Methylthio-D-ribose_C6H12O4S + ATP_C10H16N5O13P3 <-> ADP_C10H15N5O10P2 + S-Methyl-5-thio-D-ribose 1-phosphate_C6H13O7PS in the cytosol. ATP:S5-methyl-5-thio-D-ribose 1-phosphotransferase, no gene assigned.
- S-Methyl-5-thio-D-ribose 1-phosphate_C6H13O7PS -> S-Methyl-5-thio-D-ribulose 1-phosphate_C6H13O7PS in the cytosol. 5-Methylthio-5-deoxy-D-ribose-1-phosphate ketol-isomerase, encoded by PICST_40776.
- S-Methyl-5-thio-D-ribulose 1-phosphate_C6H13O7PS -> H2O_H2O + 2,3-Diketo-5-methylthiopentyl-1-phosphate_C6H11O6PS in the cytosol. S-Methyl-5-thio-D-ribulose-1-phosphate hydro-lyase, encoded by PICST_89976.
- H2O_H2O + 2,3-Diketo-5-methylthiopentyl-1-phosphate_C6H11O6PS -> Orthophosphate_H3PO4 + 1,2-Dihydroxy-5-(methylthio)pent-1-en-3-one_C6H10O3S in the cytosol. 5-(methylthio)-2,3-dioxopentyl-phosphate phosphohydrolase (isomerizing), encoded by PICST_44113.
- Oxygen_O2 + 1,2-Dihydroxy-5-(methylthio)pent-1-en-3-one_C6H10O3S -> 4-Methylthio-2-oxobutanoic acid_C5H8O3S + Formate_CH2O2 in the cytosol. 1,2-dihydroxy-5-(methylthio)pent-1-en-3-one:oxygen oxidoreductase, encoded by PICST_37619.
- NAD+_C21H28N7O14P2 + Formate_CH2O2 -> CO2_CO2 + NADH_C21H29N7O14P2 in the cytosol. Formate:NAD+ oxidoreductase, encoded by PICST_33765 or PICST_47526 or PICST_91526.
- CO2_CO2 + Acetyl-CoA_C23H38N7O17P3S + ATP_C10H16N5O13P3 -> Malonyl-CoA_C24H38N7O19P3S + ADP_C10H15N5O10P2 + Orthophosphate_H3PO4 in the cytosol. Acetyl-CoA:carbon-dioxide ligase (ADP-forming), no gene assigned.
- Malonyl-CoA_C24H38N7O19P3S + Stearoyl-CoA_C39H70N7O17P3S -> CO2_CO2 + CoA_C21H36N7O16P3S + 3-Eicosanoyl-CoA in the cytosol. Stearoyl-CoA:malonyl-CoA C-acyltransferase, encoded by PICST_20287 or PICST_80911.
- 5-Hydroxy-2-oxo-4-ureido-2,5-dihydro-1H-imidazole-5-carboxylate_C5H6N4O5 + H+_H <-> CO2_CO2 + (R)(-)-Allantoin_C4H6N4O3 in the cytosol. Spontaneous, no gene assigned.
- (S)(+)-Allantoin_C4H6N4O3 <-> (R)(-)-Allantoin_C4H6N4O3 in the cytosol. S)(+)-Allantoin racemase, no gene assigned.
- 3-Oxopropanoate_C3H4O3 + NAD+_C21H28N7O14P2 + CoA_C21H36N7O16P3S -> CO2_CO2 + Acetyl-CoA_C23H38N7O17P3S + H+_H + NADH_C21H29N7O14P2 in the cytosol. 3-Oxopropanoate:NAD+ oxidoreductase (decarboxylating,, encoded by PICST_80168.
- D-Sorbitol 6-phosphate_C6H15O9P + NAD+_C21H28N7O14P2 <-> beta-D-Fructose 6-phosphate_C6H13O9P + H+_H + NADH_C21H29N7O14P2 in the cytosol. D-sorbitol-6-phosphate:NAD+ 2-oxidoreductase, encoded by PICST_86924.
- D-Glyceraldehyde 3-phosphate_C3H7O6P + beta-D-Fructose 6-phosphate_C6H13O9P <-> D-Xylulose 5-phosphate_C5H11O8P + D-Erythrose 4-phosphate_C4H9O7P in the cytosol. beta-D-Fructose 6-phosphate:D-glyceraldehyde-3-phosphate, encoded by PICST_53327 or PICST_67105.
- Sedoheptulose 7-phosphate_C7H15O10P + D-Glyceraldehyde 3-phosphate_C3H7O6P <-> D-Ribose 5-phosphate_C5H11O8P + D-Xylulose 5-phosphate_C5H11O8P in the cytosol. Sedoheptulose-7-phosphate:D-glyceraldehyde-3-phosphate, encoded by PICST_53327 or PICST_67105.
- D-Ribose 5-phosphate_C5H11O8P <-> D-Ribulose 5-phosphate_C5H11O8P in the cytosol. D-ribose-5-phosphate aldose-ketose-isomerase, encoded by PICST_57049 and PICST_76151.
- D-Ribulose 5-phosphate_C5H11O8P -> 3,4-Dihydroxy-2-butanone 4-phosphate_C4H9O6P + Formate_CH2O2 in the cytosol. D-ribulose 5-phosphate formate-lyase (L-3,4-dihydroxybutan-2-one, encoded by PICST_65046.
- Tetrahydrofolate_C19H23N7O6 + ATP_C10H16N5O13P3 + Formate_CH2O2 -> 10-Formyltetrahydrofolate_C20H23N7O7 + ADP_C10H15N5O10P2 + Orthophosphate_H3PO4 in the cytosol. Formate:tetrahydrofolate ligase (ADP-forming), encoded by PICST_80013 or PICST_88119.
- 10-Formyltetrahydrofolate_C20H23N7O7 + H2O_H2O + NADP+_C21H29N7O17P3 -> NADPH_C21H30N7O17P3 + CO2_CO2 + H+_H + Tetrahydrofolate_C19H23N7O6 in the cytosol. 10-formyltetrahydrofolate:NADP+ oxidoreductase, no gene assigned.
- NADPH_C21H30N7O17P3 + 3-Dehydrosphinganine(C18:1) -> Sphinganine(C18:1) + NADP(+) in the cytosol. Sphinganine:NADP+ 3-oxidoreductase, encoded by PICST_36953.
- Oxygen_O2 + NADPH_C21H30N7O17P3 + Sphinganine(C18:1) + H+_H <-> Phytosphingosine(C18:1) + H2O_H2O + NADP+_C21H29N7O17P3 in the cytosol. Sphinganine(C18:1), NADPH: oxygen oxidoreductase, encoded by PICST_54788.
- beta-D-Glucose_C6H12O6 + NADP+_C21H29N7O17P3 -> NADPH_C21H30N7O17P3 + H+_H + D-Glucono-1,5-lactone_C6H10O6 in the cytosol. beta-D-Glucose:NADP+ 1-oxoreductase, no gene assigned.
- NADPH_C21H30N7O17P3 + 3-Dehydrosphinganine(C20:1) -> Sphinganine(C20:1) + NADP(+) in the cytosol. sphinganine:NADP+ 3-oxidoreductase, encoded by PICST_36953.
- Oxygen_O2 + NADPH_C21H30N7O17P3 + Sphinganine(C20:1) + H+_H <-> Phytosphingosine(C20:1) + H2O_H2O + NADP+_C21H29N7O17P3 in the cytosol. Sphinganine(C20:1), NADPH: oxygen oxidoreductase, encoded by PICST_54788.
- alpha-D-Glucose 6-phosphate_C6H13O9P + NADP+_C21H29N7O17P3 -> NADPH_C21H30N7O17P3 + H+_H + D-Glucono-1,5-lactone 6-phosphate_C6H11O9P in the cytosol. beta-D-Glucose-6-phosphate:NADP+ 1-oxoreductase, encoded by PICST_85065.
- NADPH_C21H30N7O17P3 + 3-Dehydrosphinganine_C18H37NO2 + H+_H -> Sphinganine_C18H39NO2 + NADP+_C21H29N7O17P3 in the cytosol. Sphinganine:NADP+ 3-oxidoreductase, encoded by PICST_36953.
- 5,7,24(28)-Ergostatrienol_C28H44O + NADP+_C21H29N7O17P3 -> NADPH_C21H30N7O17P3 + Ergosta-5,7,22,24(28)-tetraen-3beta-ol_C28H42O + H+_H in the cytosol. ERG5, encoded by PICST_73043.
- NADPH_C21H30N7O17P3 + H+_H + 2-Dehydropantoate_C6H10O4 -> (R)-Pantoate_C6H12O4 + NADP+_C21H29N7O17P3 in the cytosol. (R)-Pantoate:NADP+ 2-oxidoreductase, encoded by PICST_54699.
- Oxygen_O2 + NADPH_C21H30N7O17P3 + Hexadecanoyl-[acp]_C16H31OSR <-> Hexadecenoyl-[acyl-carrier protein]_C16H29OSR + 2 H2O_H2O + NADP+_C21H29N7O17P3 in the cytosol. acyl-[acyl-carrier-protein] desaturase, encoded by PICST_48736 or PICST_70693.
- 2 Reduced ferredoxin + H+_H + NADP+_C21H29N7O17P3 <-> NADPH_C21H30N7O17P3 + 2 Oxidized ferredoxin in the cytosol. Ferredoxin:NADP+ oxidoreductase, encoded by PICST_52035.
- NADPH_C21H30N7O17P3 + H+_H + D-Glyceraldehyde_C3H6O3 -> Glycerol_C3H8O3 + NADP+_C21H29N7O17P3 in the cytosol. Glycerol:NADP+ oxidoreductase, encoded by PICST_48452 or PICST_31015 or PICST_63050 or PICST_88249.
- Succinate semialdehyde_C4H6O3 + H2O_H2O + NADP+_C21H29N7O17P3 <-> NADPH_C21H30N7O17P3 + Succinate_C4H6O4 + H+_H in the cytosol. Succinate-semialdehyde:NADP+ oxidoreductase, encoded by PICST_40468 or PICST_44169 or PICST_57266.
- NADPH_C21H30N7O17P3 + D-Xylose + H+_H -> Xylitol + NADP+_C21H29N7O17P3 in the cytosol. Xylitol:NADP+ oxidoreductase, encoded by PICST_89614.
- NADP+_C21H29N7O17P3 + Prephenate_C10H10O6 -> NADPH_C21H30N7O17P3 + CO2_CO2 + H+_H + 3-(4-Hydroxyphenyl)pyruvate_C9H8O4 in the cytosol. Prephenate:NADP+ oxidoreductase(decarboxylating), encoded by PICST_52223.
- NADPH_C21H30N7O17P3 + Dihydrokaempferol_C15H12O6 + H+_H -> cis-3,4-Leucopelargonidin_C15H14O6 + NADP+_C21H29N7O17P3 in the cytosol. cis-3,4-leucopelargonidin:NADP+ 4-oxidoreductase, encoded by PICST_48452 or PICST_31015 or PICST_63050 or PICST_88249.
- NADPH_C21H30N7O17P3 + 5alpha-Cholest-7-en-3beta-ol_C27H46O + H+_H <-> 24,25-Dihydrolanosterol_C30H52O + NADP+_C21H29N7O17P3 in the cytosol. lanosterol delta24-reductase, no gene assigned.
- NADPH_C21H30N7O17P3 + Zymosterol_C27H44O + H+_H <-> 5alpha-Cholest-8-en-3beta-ol_C27H46O + NADP+_C21H29N7O17P3 in the cytosol. delta24-sterol reductase, no gene assigned.
- Hexanoyl-[acp]_C6H11OSR + NADP+_C21H29N7O17P3 <-> NADPH_C21H30N7O17P3 + trans-Hex-2-enoyl-[acp]_C6H9OSR + H+_H in the cytosol. Hexanoyl-[acyl-carrier protein]:malonyl-CoA, encoded by PICST_80966 and PICST_85125.
- NADPH_C21H30N7O17P3 + H+_H + 3-Dehydroshikimate_C7H8O5 -> Shikimate_C7H10O5 + NADP+_C21H29N7O17P3 in the cytosol. Shikimate:NADP+ 3-oxidoreductase, encoded by PICST_89141.
- Octanoyl-[acp]_C8H15OSR + NADP+_C21H29N7O17P3 <-> NADPH_C21H30N7O17P3 + H+_H + trans-Oct-2-enoyl-[acp]_C8H13OSR in the cytosol. Octanoyl-[acyl-carrier protein]:malonyl-CoA, encoded by PICST_80966 and PICST_85125.
- NADPH_C21H30N7O17P3 + 3-Keto-4-methylzymosterol_C28H44O + H+_H -> 4alpha-Methylzymosterol_C28H46O + NADP+_C21H29N7O17P3 in the cytosol. 4alpha-methylzymosterol:NADP+ 3-oxidoreductase, encoded by PICST_61325.
- Decanoyl-[acp]_C10H19OSR + NADP+_C21H29N7O17P3 <-> trans-Dec-2-enoyl-[acp]_C10H17OSR + NADPH_C21H30N7O17P3 + H+_H in the cytosol. Decanoyl-[acyl-carrier protein]:malonyl-CoA, encoded by PICST_80966 and PICST_85125.
- NADPH_C21H30N7O17P3 + H+_H + L-Aspartate 4-semialdehyde_C4H7NO3 -> L-Homoserine_C4H9NO3 + NADP+_C21H29N7O17P3 in the cytosol. L-homoserine:NADP+ oxidoreductase, encoded by PICST_57619.
- Dodecanoyl-[acyl-carrier protein]_C12H23OSR + NADP+_C21H29N7O17P3 <-> NADPH_C21H30N7O17P3 + trans-Dodec-2-enoyl-[acp]_C12H21OSR + H+_H in the cytosol. Dodecanoyl-[acyl-carrier protein]:malonyl-CoA, encoded by PICST_80966 and PICST_85125.
- 2 NADPH_C21H30N7O17P3 + 2 H+_H + (S)-3-Hydroxy-3-methylglutaryl-CoA_C27H44N7O20P3S -> (R)-Mevalonate_C6H12O4 + CoA_C21H36N7O16P3S + 2 NADP+_C21H29N7O17P3 in the cytosol. (R)-Mevalonate:NADP+ oxidoreductase (CoA acylating), encoded by PICST_72872.
- Tetradecanoyl-[acp]_C14H27OSR + NADP+_C21H29N7O17P3 <-> NADPH_C21H30N7O17P3 + trans-Tetradec-2-enoyl-[acp]_C14H25OSR + H+_H in the cytosol. Tetradecanoyl-[acyl-carrier protein]:malonyl-CoA, encoded by PICST_80966 and PICST_85125.
- Sphinganine_C18H39NO2 + Oxygen_O2 + H+_H + NADPH_C21H30N7O17P3 -> Phytosphingosine_C18H39NO3 + H2O_H2O + NADP+_C21H29N7O17P3 in the cytosol. L-Kynurenine:2-oxoglutarate aminotransferase, encoded by PICST_77904.
- Hexadecanoyl-[acp]_C16H31OSR + NADP+_C21H29N7O17P3 <-> NADPH_C21H30N7O17P3 + trans-Hexadec-2-enoyl-[acp]_C16H29OSR + H+_H in the cytosol. Hexadecanoyl-[acyl-carrier protein]:malonyl-CoA, encoded by PICST_80966 and PICST_85125.
- 3 Oxygen_O2 + 3 NADPH_C21H30N7O17P3 + 3 H+_H + Lanosterol_C30H50O -> 4,4-Dimethyl-5alpha-cholesta-8,14,24-trien-3beta-ol_C29H46O + Formate_CH2O2 + 4 H2O_H2O + 3 NADP+_C21H29N7O17P3 in the cytosol. Lanosterol,NADPH:oxygen oxidoreductase (14-methyl cleaving), encoded by PICST_63421.
- NADPH_C21H30N7O17P3 + (2E)-Octadecenoyl-[acp]_C18H33OSR + H+_H <-> Octadecanoyl-[acyl-carrier protein]_C18H35OSR + NADP+_C21H29N7O17P3 in the cytosol. Oxidoreductases, encoded by PICST_80966 and PICST_85125.
- Butyryl-[acp]_C4H7OSR + NADP+_C21H29N7O17P3 <-> NADPH_C21H30N7O17P3 + H+_H + But-2-enoyl-[acyl-carrier protein]_C4H5OSR in the cytosol. Butyryl-[acyl-carrier protein]:malonyl-CoA, encoded by PICST_39084 or PICST_34892 or PICST_53084.
- 3 Oxygen_O2 + 3 NADPH_C21H30N7O17P3 + 3 H+_H + 14-Demethyllanosterol_C29H48O -> 4alpha-Methylzymosterol-4-carboxylate_C29H46O3 + 4 H2O_H2O + 3 NADP+_C21H29N7O17P3 in the cytosol. methylsterol monooxygenase, encoded by PICST_78360.
- Episterol_C28H46O + NADP+_C21H29N7O17P3 -> NADPH_C21H30N7O17P3 + H+_H + 5,7,24(28)-Ergostatrienol_C28H44O in the cytosol. ERG3, no gene assigned.
- Oxygen_O2 + NADPH_C21H30N7O17P3 + H+_H + L-Kynurenine_C10H12N2O3 -> 3-Hydroxy-L-kynurenine_C10H12N2O4 + H2O_H2O + NADP+_C21H29N7O17P3 in the cytosol. L-Kynurenine,NADPH:oxygen oxidoreductase (3-hydroxylating), encoded by PICST_40545.
- 5,10-Methylenetetrahydrofolate_C20H23N7O6 + NADP+_C21H29N7O17P3 <-> NADPH_C21H30N7O17P3 + 5,10-Methenyltetrahydrofolate_C20H22N7O6 in the cytosol. 5,10-methylenetetrahydrofolate:NAD+ oxidoreductase, encoded by PICST_73792 or PICST_80013 or PICST_88119.
- (9Z)-Octadecenoyl-[acp] + Oxygen_O2 + NADPH_C21H30N7O17P3 -> (9Z,12Z)-Octadecadienoyl-[acp] + 2 H2O_H2O + NADP+_C21H29N7O17P3 in the cytosol. acyl-[acyl-carrier-protein] desaturase, encoded by PICST_48736 or PICST_70693.
- Tetrahydrofolate_C19H23N7O6 + NADP+_C21H29N7O17P3 <-> NADPH_C21H30N7O17P3 + H+_H + Dihydrofolate_C19H21N7O6 in the cytosol. 5,6,7,8-Tetrahydrofolate:NADP+ oxidoreductase, encoded by PICST_60284 or PICST_38512.
- Oxygen_O2 + NADPH_C21H30N7O17P3 + (9Z,12Z)-Octadecadienoyl-[acp] -> (9Z,12Z,15Z)-Octadecatrienoyl-[acp] + 2 H2O_H2O + NADP+_C21H29N7O17P3 in the cytosol. acyl-[acyl-carrier-protein] desaturase, encoded by PICST_48736 or PICST_70693.
- NADPH_C21H30N7O17P3 + 2 Quinone_C6H4O2 + H+_H <-> NADP+_C21H29N7O17P3 + 2 Semiquinone in the cytosol. NADPH2:quinone oxidoreductase, no gene assigned.
- Thioredoxin_C10H14N4O4S2R4 + NADP+_C21H29N7O17P3 <-> NADPH_C21H30N7O17P3 + H+_H + Thioredoxin disulfide_C10H12N4O4S2R4 in the cytosol. NADPH:oxidized-thioredoxin oxidoreductase, encoded by PICST_59792.
- Oxygen_O2 + Squalene_C30H50 + H+_H + NADPH_C21H30N7O17P3 -> (S)-2,3-Epoxysqualene_C30H50O + H2O_H2O + NADP+_C21H29N7O17P3 in the cytosol. Squalene,hydrogen-donor:oxygen oxidoreductase (2,3-epoxidizing), encoded by PICST_75910.
- NADPH_C21H30N7O17P3 + 2 trans,trans-Farnesyl diphosphate_C15H28O7P2 + H+_H <-> Squalene_C30H50 + 2 Diphosphate_P2H4O7 + NADP+_C21H29N7O17P3 in the cytosol. squalene synthase, encoded by PICST_83429.
- H2O_H2O + NADP+_C21H29N7O17P3 -> Orthophosphate_H3PO4 + NAD+_C21H28N7O14P2 in the cytosol. NADP+ 2'-phosphohydrolase, encoded by PICST_74933 or PICST_82137.
- D-Glyceraldehyde 3-phosphate_C3H7O6P + Orthophosphate_H3PO4 + NAD+_C21H28N7O14P2 <-> H+_H + NADH_C21H29N7O14P2 + 3-Phospho-D-glyceroyl phosphate_C3H8O10P2 in the cytosol. D-glyceraldehyde-3-phosphate:NAD+ oxidoreductase (phosphorylating), encoded by PICST_76518 or PICST_85794 or PICST_87252.
- ATP_C10H16N5O13P3 + 3-Phospho-D-glycerate_C3H7O7P <-> ADP_C10H15N5O10P2 + 3-Phospho-D-glyceroyl phosphate_C3H8O10P2 in the cytosol. ATP:3-phospho-D-glycerate 1-phosphotransferase, encoded by PICST_78267.
- Phosphoenolpyruvate_C3H5O6P + ADP_C10H15N5O10P2 -> Pyruvate_C3H4O3 + ATP_C10H16N5O13P3 in the cytosol. ATP:pyruvate 2-O-phosphotransferase, encoded by PICST_83166.
- L-2-Aminoadipate_C6H11NO4 + ATP_C10H16N5O13P3 -> L-2-Aminoadipate adenylate_C16H23N6O10P + Diphosphate_P2H4O7 in the cytosol. L-2-Aminoadipate-6-semialdehyde:NAD+ 6-oxidoreductase, encoded by PICST_68020.
- L-2-Aminoadipate adenylate_C16H23N6O10P + Holo-Lys2_HSR -> AMP_C10H14N5O7P + alpha-Aminoadipoyl-S-acyl enzyme_C6H10NO3SR in the cytosol. L-2-Aminoadipate-6-semialdehyde:NAD(P)+ 6-oxidoreductase, encoded by PICST_68020.
- H+_H + NADH_C21H29N7O14P2 + alpha-Aminoadipoyl-S-acyl enzyme_C6H10NO3SR -> L-2-Aminoadipate 6-semialdehyde_C6H11NO3 + Holo-Lys2_HSR + NAD+_C21H28N7O14P2 in the cytosol. L-2-Aminoadipate-6-semialdehyde:NAD(P)+ 6-oxidoreductase, encoded by PICST_68020.
- L-2-Aminoadipate 6-semialdehyde_C6H11NO3 + NAD+_C21H28N7O14P2 + H2O_H2O -> L-2-Aminoadipate_C6H11NO4 + H+_H + NADH_C21H29N7O14P2 in the cytosol. L-2-Aminoadipate-6-semialdehyde:NAD+ 6-oxidoreductase, encoded by PICST_68020.
- 2-Oxoadipate_C6H8O5 + L-Glutamate_C5H9NO4 <-> L-2-Aminoadipate_C6H11NO4 + 2-Oxoglutarate_C5H6O5 in the cytosol. L-2-aminoadipate:2-oxoglutarate aminotransferase, encoded by PICST_66767.
- Oxygen_O2 + 4-Trimethylammoniobutanoate_C7H16NO2 + 2-Oxoglutarate_C5H6O5 -> CO2_CO2 + Carnitine_C7H16NO3 + Succinate_C4H6O4 in the cytosol. 4-Trimethylammoniobutanoate,2-oxoglutarate:oxygen oxidoreductase, encoded by PICST_33061 or PICST_46425.
- Oxygen_O2 + 2-Oxoglutarate_C5H6O5 + Taurine_C2H7NO3S -> Aminoacetaldehyde_C2H5NO + Succinate_C4H6O4 + Sulfite_H2SO3 + CO2_CO2 in the cytosol. Taurine, 2-oxoglutarate:O2 oxidoreductase (sulfite-forming), encoded by PICST_28893 or PICST_29419 or PICST_30111 or PICST_33987 or PICST_34605 or PICST_39554 or PICST_43041 or PICST_51444 or PICST_53191.
- 3 NADPH_C21H30N7O17P3 + 3 H+_H + Sulfite_H2SO3 -> Hydrogen sulfide_H2S + 3 H2O_H2O + 3 NADP+_C21H29N7O17P3 in the cytosol. hydrogen-sulfide:NADP+ oxidoreductase, encoded by PICST_83457 or PICST_67906.
- O-Acetyl-L-serine_C5H9NO4 + Hydrogen sulfide_H2S -> L-Cysteine_C3H7NO2S + Acetate_C2H4O2 in the cytosol. O3-acetyl-L-serine:hydrogen-sulfide, encoded by PICST_30734M or PICST_59891.
- Oxygen_O2 + L-Cysteine_C3H7NO2S -> 3-Sulfino-L-alanine_C3H7NO4S in the cytosol. L-Cysteine:oxygen oxidoreductase, encoded by PICST_43654.
- 3-Sulfino-L-alanine_C3H7NO4S + 2-Oxoglutarate_C5H6O5 <-> 3-Sulfinylpyruvate_C3H4O5S + L-Glutamate_C5H9NO4 in the cytosol. 3-Sulfino-L-alanine:2-oxoglutarate aminotransferase, encoded by PICST_66059 or PICST_80440.
- 5-Formiminotetrahydrofolate_C20H24N8O6 + L-Glutamate_C5H9NO4 <-> Tetrahydrofolate_C19H23N7O6 + N-Formimino-L-glutamate_C6H10N2O4 in the cytosol. 5-Formiminotetrahydrofolate:L-glutamate N-formiminotransferase, no gene assigned.
- Tetrahydrofolate_C19H23N7O6 + NAD+_C21H28N7O14P2 <-> H+_H + NADH_C21H29N7O14P2 + Dihydrofolate_C19H21N7O6 in the cytosol. 5,6,7,8-Tetrahydrofolate:NAD+ oxidoreductase, encoded by PICST_60284 or PICST_38512.
- Xylitol + NAD+_C21H28N7O14P2 <-> L-Xylulose + H+_H + NADH_C21H29N7O14P2 in the cytosol. xylitol:NAD oxidoreductase, no gene assigned.
- NAD+_C21H28N7O14P2 + L-Arabitol <-> H+_H + NADH_C21H29N7O14P2 + L-Arabinose in the cytosol. L-Arabitol:NAD+ 1-oxidoreductase, no gene assigned.
- NAD+_C21H28N7O14P2 + L-Arabitol <-> L-Xylulose + H+_H + NADH_C21H29N7O14P2 in the cytosol. L-arabinitol:NAD+ 4-oxidoreductase, no gene assigned.
- Methylglyoxal_C3H4O2 + H+_H + NADH_C21H29N7O14P2 -> Lactaldehyde_C3H6O2 + NAD+_C21H28N7O14P2 in the cytosol. Lactaldehyde:NAD+ 1-oxidoreductase, encoded by PICST_48452 or PICST_31015 or PICST_63050 or PICST_88249.
- IMP_C10H13N4O8P + NAD+_C21H28N7O14P2 + H2O_H2O -> Xanthosine 5'-phosphate_C10H13N4O9P + H+_H + NADH_C21H29N7O14P2 in the cytosol. IMP:NAD+ oxidoreductase, encoded by PICST_65804.
- L-Glutamine_C5H10N2O3 + Xanthosine 5'-phosphate_C10H13N4O9P + ATP_C10H16N5O13P3 + H2O_H2O -> AMP_C10H14N5O7P + GMP_C10H14N5O8P + Diphosphate_P2H4O7 + L-Glutamate_C5H9NO4 in the cytosol. Xanthosine-5'-phosphate:L-glutamine amido-ligase (AMP-forming), encoded by PICST_70121.
- L-Aspartate_C4H7NO4 + 2-Oxoglutarate_C5H6O5 <-> L-Glutamate_C5H9NO4 + Oxaloacetate_C4H4O5 in the cytosol. L-Aspartate:2-oxoglutarate aminotransferase, encoded by PICST_66059 or PICST_80440.
- L-Glutamate_C5H9NO4 + Phenylpyruvate_C9H8O3 <-> L-Phenylalanine_C9H11NO2 + 2-Oxoglutarate_C5H6O5 in the cytosol. L-Phenylalanine:2-oxoglutarate aminotransferase, encoded by PICST_28702 or PICST_34099 or PICST_66767.
- Oxygen_O2 + 2-Oxoglutarate_C5H6O5 + N6,N6,N6-Trimethyl-L-lysine_C9H20N2O2 -> CO2_CO2 + Succinate_C4H6O4 + 3-Hydroxy-N6,N6,N6-trimethyl-L-lysine_C9H21N2O3 in the cytosol. N6,N6,N6-Trimethyl-L-lysine,2-oxoglutarate:oxygen oxidoreductase, encoded by PICST_46425.
- 3-Hydroxy-N6,N6,N6-trimethyl-L-lysine_C9H21N2O3 -> 4-Trimethylammoniobutanal_C7H16NO + Glycine_C2H5NO2 in the cytosol. 3-hydroxy-6-N-trimethyllysine aldolase, no gene assigned.
- 4-Trimethylammoniobutanal_C7H16NO + NAD+_C21H28N7O14P2 + H2O_H2O -> 4-Trimethylammoniobutanoate_C7H16NO2 + H+_H + NADH_C21H29N7O14P2 in the cytosol. 4-Trimethylammoniobutanal:NAD+ 1-oxidoreductase, encoded by PICST_29563.
- Glycerol_C3H8O3 + NAD+_C21H28N7O14P2 <-> H+_H + NADH_C21H29N7O14P2 + D-Glyceraldehyde_C3H6O3 in the cytosol. Glycerol:NAD+ oxidoreductase, encoded by PICST_48452 or PICST_31015 or PICST_63050 or PICST_88249.